One subsystem of S1SBMLmodel (Benjamin-Reyes-S/MitoCore-curation-workflow), a genome-scale metabolic model of Homo sapiens: 3 reactions.

1. PCHOLHSTDe Phosphatidylcholine
   Phosphatidylcholine [cytosol] <=> Phosphatidylcholine [external]

2. PSt3 Phosphatidylserine, EC 2.7.8.8
   Phosphatidylserine [external] <=> Phosphatidylserine [cytosol]

3. PEt Phosphatidylethanolamine
   Phosphatidylethanolamine [external] <=> Phosphatidylethanolamine [cytosol]

Subsystem: Boundary Conditions - Lipids